KBase model GCF_000025085.1: One carbon pool by folate
Organism: Staphylococcus lugdunensis HKU09-01
8 reactions and 5 genes.
The model file names no subsystems; reactions are grouped by the subsystem or pathway that their identifiers have in BiGG, VMH, KEGG or MetaCyc, so a group may be only a fragment of its pathway.

- NADP + 5-Methyltetrahydrofolate <-> NADPH + H+ + 5-10-Methylenetetrahydrofolate in the cytosol. 5-methyltetrahydrofolate:NADP+ oxidoreductase (EC 1.5.1.20), encoded by SLGD_RS12260.
- NADP + 5-10-Methylenetetrahydrofolate <-> NADPH + 5-10-Methenyltetrahydrofolate in the cytosol. 5,10-methylenetetrahydrofolate:NADP+ oxidoreductase (EC 1.5.1.5), encoded by SLGD_RS08865.
- H2O + 5-10-Methenyltetrahydrofolate <-> H+ + 10-Formyltetrahydrofolate in the cytosol. 5,10-Methenyltetrahydrofolate 5-hydrolase(decyclizing) (EC 3.5.4.9), encoded by SLGD_RS05840 or SLGD_RS08865.
- ATP + Formate + Tetrahydrofolate <-> ADP + Phosphate + 10-Formyltetrahydrofolate in the cytosol. Formate:tetrahydrofolate ligase (ADP-forming) (EC 6.3.4.3), encoded by SLGD_RS05840.
- NAD + 5-Methyltetrahydrofolate <-> NADH + H+ + 5-10-Methylenetetrahydrofolate in the cytosol. 5-methyltetrahydrofolate:NAD+ oxidoreductase (EC 1.5.1.20), encoded by SLGD_RS12260.
- ATP + 5-Formyltetrahydrofolate -> ADP + Phosphate + 5-10-Methenyltetrahydrofolate in the cytosol. 5-Formyltetrahydrofolate cyclo-ligase (ADP-forming) (EC 6.3.3.2), encoded by SLGD_RS06640.
- NADP + Tetrahydrofolate <-> NADPH + H+ + Dihydrofolate in the cytosol. 5,6,7,8-Tetrahydrofolate:NADP+ oxidoreductase (EC 1.5.1.3), encoded by SLGD_RS07400.
- NADP + Dihydrofolate <-> NADPH + H+ + Folate in the cytosol. Dihydrofolate:NADP+ oxidoreductase (EC 1.5.1.3), encoded by SLGD_RS07400.